AGORA 1.03 Lactobacillus fermentum IFO 3956: Vitamin B12 metabolism
Organism: Lactobacillus fermentum IFO 3956
10 reactions.

1. Cobinamide adenyltransferase (CBIAT), EC 2.5.1.17
   ATP + Cobinamide + H+ <-> Adenosyl cobinamide + triphosphate(5-)  (cytosol)

2. Adenosyl cobinamide kinase (ADOCBIK), EC 2.7.1.156
   Adenosyl cobinamide + ATP -> Adenosyl cobinamide phosphate + ADP + H+  (cytosol)

3. Adenosyl cobinamide phosphate guanyltransferase (ACBIPGT), EC 2.7.7.62
   Adenosyl cobinamide phosphate + GTP + H+ -> Adenosine-GDP-cobinamide + Diphosphate  (cytosol)

4. Adenosylcobalamin 5-phosphate synthase (ADOCBLS), EC 2.7.8.26
   Adenosine-GDP-cobinamide + N1-(alpha-D-ribosyl)-5,6-dimethylbenzimidazole -> Adenosylcobalamin + GMP + H+  (cytosol)

5. Oxygen Independent coproporphyrinogen-III oxidase (CPPPGO2), EC 1.3.98.3, 1.3.99.22
   2 S-Adenosyl-L-methionine + Coproporphyrinogen III -> 2 CO2 + 2 5-Deoxyadenosine + 2 L-methionine + Protoporphyrinogen IX  (cytosol)

6. protoporphyrinogen oxidase (anaerobic) (PPPGO3), EC 1.3.3.4
   3 Fumarate + Protoporphyrinogen IX -> Protoporphyrin + 3 Succinate  (cytosol)

7. alpha-ribazole 5-phosphate phosphatase (RZ5PP), EC 3.1.3.73
   N1-(5-Phospho-alpha-D-ribosyl)-5,6-dimethylbenzimidazole + H2O -> phosphate + N1-(alpha-D-ribosyl)-5,6-dimethylbenzimidazole  (cytosol)

8. uroporphyrinogen methyltransferase (UPP3MT), EC 2.1.1.107
   2 S-Adenosyl-L-methionine + Uroporphyrinogen III -> 2 S-Adenosyl-L-homocysteine + dihydrosirohydrochlorin + H+  (cytosol)

9. sirohydrochlorin dehydrogenase (NAD) (SHCHD2), EC 1.3.1.76
   dihydrosirohydrochlorin + NAD+ -> H+ + NADH + sirohydrochlorin  (cytosol)

10. sirohydrochlorin ferrochelatase (SHCHF), EC 4.99.1.4
   Fe2+ + sirohydrochlorin -> 3 H+ + Siroheme  (cytosol)